Organism: Homo sapiens
Category: Metabolic

Description:
A triglyceride (TG, triacylglycerol, TAG, or triacylglyceride) is an ester derived from glycerol and three fatty acids. Triglycerides are the main constituents of body fat in humans and other animals, as well as vegetable fat. They are also present in the blood to enable the bidirectional transference of adipose fat and blood glucose from the liver, and are a major component of human skin oils. (Wikipedia) De novo biosynthesis of triglycerides is also known as the phosphatidic acid pathway, and it is mainly associated with the liver and adipose tissue. All membrane-localized enzymes are coloured dark green in the image. First, dihydroxyacetone phosphate (or glycerone phosphate) from glycolysis is used by the cytosolic enzyme glycerol-3-phosphate dehydrogenase [NAD(+)] to synthesize sn-glycerol 3-phosphate. Second, the mitochondrial outer membrane enzyme glycerol-3-phosphate acyltransferase esterifies an acyl-group to the sn-1 position of sn-glycerol 3-phosphate to form 1-acyl-sn-glycerol 3-phosphate (lysophosphatidic acid or LPA). The next three steps are localized to the endoplasmic reticulum membrane. The enzyme 1-acyl-sn-glycerol-3-phosphate acyltransferase converts LPA into phosphatidic acid (1,2-diacyl-sn-glycerol 3-phosphate) by esterifying an acyl-group to the sn-2 position of the glycerol backbone. Next, magnesium-dependent phosphatidate phosphatase catalyzes the conversion of phosphatidic acid into diacylglycerol. Last, the enzyme diacylglycerol O-acyltransferase synthesizes triacylglycerol from diacylglycerol and a fatty acyl-CoA.

Reactions:
1. NADH + Dihydroxyacetone phosphate + Hydrogen Ion => NAD + Glycerol 3-phosphate; catalyst: Glycerol-3-phosphate dehydrogenase [NAD(+)], cytoplasmic (GPD1)
2. Isotetracosanoyl-CoA + Glycerol 3-phosphate => Coenzyme A + LPA(i-24:0/0:0); catalyst: Glycerol-3-phosphate acyltransferase 1, mitochondrial (GPAM)
3. Heptadecanoyl-CoA + LPA(i-24:0/0:0) => Coenzyme A + PA(i-24:0/17:0); catalyst: 1-acyl-sn-glycerol-3-phosphate acyltransferase alpha (AGPAT1)
4. PA(i-24:0/17:0) + Water => DG(i-24:0/17:0/0:0) + Phosphate; catalyst: Phosphatidate phosphatase LPIN1 (LPIN1)
5. DG(i-24:0/17:0/0:0) + Isotridecanoyl-CoA => Coenzyme A + TG(i-24:0/17:0/i-13:0); catalyst: Diacylglycerol O-acyltransferase 1 (DGAT1)

Linked pathways:
Glycolysis via Dihydroxyacetone phosphate

Proteins:
Glycerol-3-phosphate acyltransferase 1, mitochondrial (GPAM, Q9HCL2); Glycerol-3-phosphate dehydrogenase [NAD(+)], cytoplasmic (GPD1, P21695); 1-acyl-sn-glycerol-3-phosphate acyltransferase alpha (AGPAT1, Q99943); Diacylglycerol O-acyltransferase 1 (DGAT1, O75907); Phosphatidate phosphatase LPIN1 (LPIN1, Q14693)

Metabolites:
Coenzyme A; DG(i-24:0/17:0/0:0); Dihydroxyacetone phosphate; Glycerol 3-phosphate; Heptadecanoyl-CoA; Hydrogen Ion; Isotetracosanoyl-CoA; Isotridecanoyl-CoA; LPA(i-24:0/0:0); NAD; NADH; PA(i-24:0/17:0); Phosphate; TG(i-24:0/17:0/i-13:0); Water

References:
PMID 18238778, PMID 21873652, PMID 16214399, PMID 8944226, PMID 24549054, PMID 7772607, PMID 14702039, PMID 17974005

Pathway: De Novo Triacylglycerol Biosynthesis TG(i-24:0/17:0/i-13:0) (SMP0042643, PW043547)